One subsystem of Model Exported from COBRA Toolbox (emilpaulitz/PCM), a genome-scale metabolic model of an organism or community that the file does not name: 1302 reactions and 102 genes (part 17 of 19).

reaction | equation | compartment | EC | gene rule | PMID
photosystem II | 2 H2O, water [chloroplast] + 4 H+, proton [chloroplast] + 4 Photon [chloroplast] + 2 Plastoquinone-9 [chloroplast] -> O2, oxygen [chloroplast] + 4 H+, proton [thylakoidLumen] + 2 Plastoquinol-9 [chloroplast] | several | 1.10.3.9 | ATZin9_CG10200 and ATZin9_CG10330 and ATZin9_CG10860 and ATZin9_CG11200 and AtCg00070 and AtCg00080 and AtCg00220 and AtCg00270 and AtCg00300 and AtCg00550 and AtCg00560 and AtCg00570 and AtCg00580 and AtCg00690 and AtCg00700 and ATZin9_1G15510 and ATZin9_1G42340 and ATZin9_1G59980 and ATZin9_1G70640 and ATZin9_2G15290 and ATZin9_2G30920 and ATZin9_3G30300 and ATZin9_3G46220 and ATZin9_4G14790 | -
photosystem II | 2 H2O, water [chloroplast] + 4 H+, proton [chloroplast] + 4 Photon [chloroplast] + 2 Plastoquinone-9 [chloroplast] -> O2, oxygen [chloroplast] + 4 H+, proton [thylakoidLumen] + 2 Plastoquinol-9 [chloroplast] | several | 1.10.3.9 | ATZin9_CG10200 and ATZin9_CG10320 and ATZin9_CG10870 and ATZin9_CG11200 and AtCg00070 and AtCg00080 and AtCg00220 and AtCg00270 and AtCg00300 and AtCg00550 and AtCg00560 and AtCg00570 and AtCg00580 and AtCg00690 and AtCg00700 and ATZin9_1G15510 and ATZin9_1G42340 and ATZin9_1G59980 and ATZin9_1G70640 and ATZin9_2G15290 and ATZin9_2G30920 and ATZin9_3G30300 and ATZin9_3G46220 and ATZin9_4G14790 | -
photosystem II | 2 H2O, water [chloroplast] + 4 H+, proton [chloroplast] + 4 Photon [chloroplast] + 2 Plastoquinone-9 [chloroplast] -> O2, oxygen [chloroplast] + 4 H+, proton [thylakoidLumen] + 2 Plastoquinol-9 [chloroplast] | several | 1.10.3.9 | ATZin9_CG10440 and ATZin9_CG10540 and ATZin9_CG10550 and ATZin9_CG11200 and AtCg00070 and AtCg00080 and AtCg00220 and AtCg00270 and AtCg00300 and AtCg00550 and AtCg00560 and AtCg00570 and AtCg00580 and AtCg00690 and AtCg00700 and ATZin9_1G15510 and ATZin9_1G42340 and ATZin9_1G59980 and ATZin9_1G70640 and ATZin9_2G15290 and ATZin9_2G30920 and ATZin9_3G30300 and ATZin9_4G28790 and ATZin9_5G64690 | -
photosystem II | 2 H2O, water [chloroplast] + 4 H+, proton [chloroplast] + 4 Photon [chloroplast] + 2 Plastoquinone-9 [chloroplast] -> O2, oxygen [chloroplast] + 4 H+, proton [thylakoidLumen] + 2 Plastoquinol-9 [chloroplast] | several | 1.10.3.9 | ATZin9_CG10200 and ATZin9_CG10330 and ATZin9_CG10860 and ATZin9_CG11140 and AtCg00070 and AtCg00080 and AtCg00220 and AtCg00270 and AtCg00300 and AtCg00550 and AtCg00560 and AtCg00570 and AtCg00580 and AtCg00690 and AtCg00700 and ATZin9_1G15510 and ATZin9_1G42340 and ATZin9_1G59980 and ATZin9_1G70640 and ATZin9_2G15290 and ATZin9_2G30920 and ATZin9_3G30300 and ATZin9_3G46220 and ATZin9_4G14790 | -
photosystem II | 2 H2O, water [chloroplast] + 4 H+, proton [chloroplast] + 4 Photon [chloroplast] + 2 Plastoquinone-9 [chloroplast] -> O2, oxygen [chloroplast] + 4 H+, proton [thylakoidLumen] + 2 Plastoquinol-9 [chloroplast] | several | 1.10.3.9 | ATZin9_CG10200 and ATZin9_CG10320 and ATZin9_CG10870 and ATZin9_CG11140 and AtCg00070 and AtCg00080 and AtCg00220 and AtCg00270 and AtCg00300 and AtCg00550 and AtCg00560 and AtCg00570 and AtCg00580 and AtCg00690 and AtCg00700 and ATZin9_1G15510 and ATZin9_1G42340 and ATZin9_1G59980 and ATZin9_1G70640 and ATZin9_2G15290 and ATZin9_2G30920 and ATZin9_3G30300 and ATZin9_3G46220 and ATZin9_4G14790 | -
photosystem II | 2 H2O, water [chloroplast] + 4 H+, proton [chloroplast] + 4 Photon [chloroplast] + 2 Plastoquinone-9 [chloroplast] -> O2, oxygen [chloroplast] + 4 H+, proton [thylakoidLumen] + 2 Plastoquinol-9 [chloroplast] | several | 1.10.3.9 | ATZin9_CG10200 and ATZin9_CG10330 and ATZin9_CG10790 and ATZin9_CG11200 and AtCg00070 and AtCg00080 and AtCg00220 and AtCg00270 and AtCg00300 and AtCg00550 and AtCg00560 and AtCg00570 and AtCg00580 and AtCg00690 and AtCg00700 and ATZin9_1G15510 and ATZin9_1G42340 and ATZin9_1G59980 and ATZin9_1G70640 and ATZin9_2G15290 and ATZin9_2G30920 and ATZin9_3G30300 and ATZin9_3G46220 and ATZin9_4G14790 | -
photosystem II | 2 H2O, water [chloroplast] + 4 H+, proton [chloroplast] + 4 Photon [chloroplast] + 2 Plastoquinone-9 [chloroplast] -> O2, oxygen [chloroplast] + 4 H+, proton [thylakoidLumen] + 2 Plastoquinol-9 [chloroplast] | several | 1.10.3.9 | ATZin9_CG10200 and ATZin9_CG10320 and ATZin9_CG10800 and ATZin9_CG11200 and AtCg00070 and AtCg00080 and AtCg00220 and AtCg00270 and AtCg00300 and AtCg00550 and AtCg00560 and AtCg00570 and AtCg00580 and AtCg00690 and AtCg00700 and ATZin9_1G15510 and ATZin9_1G42340 and ATZin9_1G59980 and ATZin9_1G70640 and ATZin9_2G15290 and ATZin9_2G30920 and ATZin9_3G30300 and ATZin9_3G46220 and ATZin9_4G14790 | -
photosystem II | 2 H2O, water [chloroplast] + 4 H+, proton [chloroplast] + 4 Photon [chloroplast] + 2 Plastoquinone-9 [chloroplast] -> O2, oxygen [chloroplast] + 4 H+, proton [thylakoidLumen] + 2 Plastoquinol-9 [chloroplast] | several | 1.10.3.9 | ATZin9_CG10330 and ATZin9_CG10440 and ATZin9_CG10540 and ATZin9_CG11200 and AtCg00070 and AtCg00080 and AtCg00220 and AtCg00270 and AtCg00300 and AtCg00550 and AtCg00560 and AtCg00570 and AtCg00580 and AtCg00690 and AtCg00700 and ATZin9_1G15510 and ATZin9_1G42340 and ATZin9_1G59980 and ATZin9_1G70640 and ATZin9_2G15290 and ATZin9_2G30920 and ATZin9_3G30300 and ATZin9_3G46220 and ATZin9_4G14790 | -
photosystem II | 2 H2O, water [chloroplast] + 4 H+, proton [chloroplast] + 4 Photon [chloroplast] + 2 Plastoquinone-9 [chloroplast] -> O2, oxygen [chloroplast] + 4 H+, proton [thylakoidLumen] + 2 Plastoquinol-9 [chloroplast] | several | 1.10.3.9 | ATZin9_CG10320 and ATZin9_CG10440 and ATZin9_CG10550 and ATZin9_CG11200 and AtCg00070 and AtCg00080 and AtCg00220 and AtCg00270 and AtCg00300 and AtCg00550 and AtCg00560 and AtCg00570 and AtCg00580 and AtCg00690 and AtCg00700 and ATZin9_1G15510 and ATZin9_1G42340 and ATZin9_1G59980 and ATZin9_1G70640 and ATZin9_2G15290 and ATZin9_2G30920 and ATZin9_3G30300 and ATZin9_3G46220 and ATZin9_4G14790 | -
photosystem II | 2 H2O, water [chloroplast] + 4 H+, proton [chloroplast] + 4 Photon [chloroplast] + 2 Plastoquinone-9 [chloroplast] -> O2, oxygen [chloroplast] + 4 H+, proton [thylakoidLumen] + 2 Plastoquinol-9 [chloroplast] | several | 1.10.3.9 | ATZin9_CG10200 and ATZin9_CG10540 and ATZin9_CG10550 and ATZin9_CG11200 and AtCg00070 and AtCg00080 and AtCg00220 and AtCg00270 and AtCg00300 and AtCg00550 and AtCg00560 and AtCg00570 and AtCg00580 and AtCg00690 and AtCg00700 and ATZin9_1G15510 and ATZin9_1G42340 and ATZin9_1G59980 and ATZin9_1G70640 and ATZin9_2G15290 and ATZin9_2G30920 and ATZin9_3G30300 and ATZin9_3G46220 and ATZin9_4G14790 | -
photosystem II | 2 H2O, water [chloroplast] + 4 H+, proton [chloroplast] + 4 Photon [chloroplast] + 2 Plastoquinone-9 [chloroplast] -> O2, oxygen [chloroplast] + 4 H+, proton [thylakoidLumen] + 2 Plastoquinol-9 [chloroplast] | several | 1.10.3.9 | ATZin9_CG10200 and ATZin9_CG10330 and ATZin9_CG10790 and ATZin9_CG11140 and AtCg00070 and AtCg00080 and AtCg00220 and AtCg00270 and AtCg00300 and AtCg00550 and AtCg00560 and AtCg00570 and AtCg00580 and AtCg00690 and AtCg00700 and ATZin9_1G15510 and ATZin9_1G42340 and ATZin9_1G59980 and ATZin9_1G70640 and ATZin9_2G15290 and ATZin9_2G30920 and ATZin9_3G30300 and ATZin9_3G46220 and ATZin9_4G14790 | -
photosystem II | 2 H2O, water [chloroplast] + 4 H+, proton [chloroplast] + 4 Photon [chloroplast] + 2 Plastoquinone-9 [chloroplast] -> O2, oxygen [chloroplast] + 4 H+, proton [thylakoidLumen] + 2 Plastoquinol-9 [chloroplast] | several | 1.10.3.9 | ATZin9_CG10200 and ATZin9_CG10320 and ATZin9_CG10800 and ATZin9_CG11140 and AtCg00070 and AtCg00080 and AtCg00220 and AtCg00270 and AtCg00300 and AtCg00550 and AtCg00560 and AtCg00570 and AtCg00580 and AtCg00690 and AtCg00700 and ATZin9_1G15510 and ATZin9_1G42340 and ATZin9_1G59980 and ATZin9_1G70640 and ATZin9_2G15290 and ATZin9_2G30920 and ATZin9_3G30300 and ATZin9_3G46220 and ATZin9_4G14790 | -
photosystem II | 2 H2O, water [chloroplast] + 4 H+, proton [chloroplast] + 4 Photon [chloroplast] + 2 Plastoquinone-9 [chloroplast] -> O2, oxygen [chloroplast] + 4 H+, proton [thylakoidLumen] + 2 Plastoquinol-9 [chloroplast] | several | 1.10.3.9 | ATZin9_CG10330 and ATZin9_CG10440 and ATZin9_CG10540 and ATZin9_CG11140 and AtCg00070 and AtCg00080 and AtCg00220 and AtCg00270 and AtCg00300 and AtCg00550 and AtCg00560 and AtCg00570 and AtCg00580 and AtCg00690 and AtCg00700 and ATZin9_1G15510 and ATZin9_1G42340 and ATZin9_1G59980 and ATZin9_1G70640 and ATZin9_2G15290 and ATZin9_2G30920 and ATZin9_3G30300 and ATZin9_3G46220 and ATZin9_4G14790 | -
photosystem II | 2 H2O, water [chloroplast] + 4 H+, proton [chloroplast] + 4 Photon [chloroplast] + 2 Plastoquinone-9 [chloroplast] -> O2, oxygen [chloroplast] + 4 H+, proton [thylakoidLumen] + 2 Plastoquinol-9 [chloroplast] | several | 1.10.3.9 | ATZin9_CG10330 and ATZin9_CG10440 and ATZin9_CG10790 and ATZin9_CG11140 and AtCg00070 and AtCg00080 and AtCg00220 and AtCg00270 and AtCg00300 and AtCg00550 and AtCg00560 and AtCg00570 and AtCg00580 and AtCg00690 and AtCg00700 and ATZin9_1G15510 and ATZin9_1G42340 and ATZin9_1G59980 and ATZin9_1G70640 and ATZin9_2G15290 and ATZin9_2G30920 and ATZin9_3G30300 and ATZin9_4G28790 and ATZin9_5G64690 | -
photosystem II | 2 H2O, water [chloroplast] + 4 H+, proton [chloroplast] + 4 Photon [chloroplast] + 2 Plastoquinone-9 [chloroplast] -> O2, oxygen [chloroplast] + 4 H+, proton [thylakoidLumen] + 2 Plastoquinol-9 [chloroplast] | several | 1.10.3.9 | ATZin9_CG10320 and ATZin9_CG10440 and ATZin9_CG10550 and ATZin9_CG11140 and AtCg00070 and AtCg00080 and AtCg00220 and AtCg00270 and AtCg00300 and AtCg00550 and AtCg00560 and AtCg00570 and AtCg00580 and AtCg00690 and AtCg00700 and ATZin9_1G15510 and ATZin9_1G42340 and ATZin9_1G59980 and ATZin9_1G70640 and ATZin9_2G15290 and ATZin9_2G30920 and ATZin9_3G30300 and ATZin9_3G46220 and ATZin9_4G14790 | -
photosystem II | 2 H2O, water [chloroplast] + 4 H+, proton [chloroplast] + 4 Photon [chloroplast] + 2 Plastoquinone-9 [chloroplast] -> O2, oxygen [chloroplast] + 4 H+, proton [thylakoidLumen] + 2 Plastoquinol-9 [chloroplast] | several | 1.10.3.9 | ATZin9_CG10140 and ATZin9_CG10440 and ATZin9_CG10930 and ATZin9_CG10940 and AtCg00070 and AtCg00080 and AtCg00220 and AtCg00270 and AtCg00300 and AtCg00550 and AtCg00560 and AtCg00570 and AtCg00580 and AtCg00690 and AtCg00700 and ATZin9_1G15510 and ATZin9_1G42340 and ATZin9_1G59980 and ATZin9_1G70640 and ATZin9_2G15290 and ATZin9_2G30920 and ATZin9_3G30300 and ATZin9_3G46220 and ATZin9_4G14790 | -
photosystem II | 2 H2O, water [chloroplast] + 4 H+, proton [chloroplast] + 4 Photon [chloroplast] + 2 Plastoquinone-9 [chloroplast] -> O2, oxygen [chloroplast] + 4 H+, proton [thylakoidLumen] + 2 Plastoquinol-9 [chloroplast] | several | 1.10.3.9 | ATZin9_CG10200 and ATZin9_CG10540 and ATZin9_CG10550 and ATZin9_CG11140 and AtCg00070 and AtCg00080 and AtCg00220 and AtCg00270 and AtCg00300 and AtCg00550 and AtCg00560 and AtCg00570 and AtCg00580 and AtCg00690 and AtCg00700 and ATZin9_1G15510 and ATZin9_1G42340 and ATZin9_1G59980 and ATZin9_1G70640 and ATZin9_2G15290 and ATZin9_2G30920 and ATZin9_3G30300 and ATZin9_3G46220 and ATZin9_4G14790 | -
photosystem II | 2 H2O, water [chloroplast] + 4 H+, proton [chloroplast] + 4 Photon [chloroplast] + 2 Plastoquinone-9 [chloroplast] -> O2, oxygen [chloroplast] + 4 H+, proton [thylakoidLumen] + 2 Plastoquinol-9 [chloroplast] | several | 1.10.3.9 | ATZin9_CG10140 and ATZin9_CG10440 and ATZin9_CG10870 and ATZin9_CG10930 and AtCg00070 and AtCg00080 and AtCg00220 and AtCg00270 and AtCg00300 and AtCg00550 and AtCg00560 and AtCg00570 and AtCg00580 and AtCg00690 and AtCg00700 and ATZin9_1G15510 and ATZin9_1G42340 and ATZin9_1G59980 and ATZin9_1G70640 and ATZin9_2G15290 and ATZin9_2G30920 and ATZin9_3G30300 and ATZin9_3G46220 and ATZin9_4G14790 | -
photosystem II | 2 H2O, water [chloroplast] + 4 H+, proton [chloroplast] + 4 Photon [chloroplast] + 2 Plastoquinone-9 [chloroplast] -> O2, oxygen [chloroplast] + 4 H+, proton [thylakoidLumen] + 2 Plastoquinol-9 [chloroplast] | several | 1.10.3.9 | ATZin9_CG10140 and ATZin9_CG10440 and ATZin9_CG10860 and ATZin9_CG10940 and AtCg00070 and AtCg00080 and AtCg00220 and AtCg00270 and AtCg00300 and AtCg00550 and AtCg00560 and AtCg00570 and AtCg00580 and AtCg00690 and AtCg00700 and ATZin9_1G15510 and ATZin9_1G42340 and ATZin9_1G59980 and ATZin9_1G70640 and ATZin9_2G15290 and ATZin9_2G30920 and ATZin9_3G30300 and ATZin9_3G46220 and ATZin9_4G14790 | -
photosystem II | 2 H2O, water [chloroplast] + 4 H+, proton [chloroplast] + 4 Photon [chloroplast] + 2 Plastoquinone-9 [chloroplast] -> O2, oxygen [chloroplast] + 4 H+, proton [thylakoidLumen] + 2 Plastoquinol-9 [chloroplast] | several | 1.10.3.9 | ATZin9_CG10040 and ATZin9_CG10440 and ATZin9_CG10930 and ATZin9_CG10940 and AtCg00070 and AtCg00080 and AtCg00220 and AtCg00270 and AtCg00300 and AtCg00550 and AtCg00560 and AtCg00570 and AtCg00580 and AtCg00690 and AtCg00700 and ATZin9_1G15510 and ATZin9_1G42340 and ATZin9_1G59980 and ATZin9_1G70640 and ATZin9_2G15290 and ATZin9_2G30920 and ATZin9_3G30300 and ATZin9_3G46220 and ATZin9_4G14790 | -
photosystem II | 2 H2O, water [chloroplast] + 4 H+, proton [chloroplast] + 4 Photon [chloroplast] + 2 Plastoquinone-9 [chloroplast] -> O2, oxygen [chloroplast] + 4 H+, proton [thylakoidLumen] + 2 Plastoquinol-9 [chloroplast] | several | 1.10.3.9 | ATZin9_CG10140 and ATZin9_CG10440 and ATZin9_CG10860 and ATZin9_CG10870 and AtCg00070 and AtCg00080 and AtCg00220 and AtCg00270 and AtCg00300 and AtCg00550 and AtCg00560 and AtCg00570 and AtCg00580 and AtCg00690 and AtCg00700 and ATZin9_1G15510 and ATZin9_1G42340 and ATZin9_1G59980 and ATZin9_1G70640 and ATZin9_2G15290 and ATZin9_2G30920 and ATZin9_3G30300 and ATZin9_3G46220 and ATZin9_4G14790 | -
photosystem II | 2 H2O, water [chloroplast] + 4 H+, proton [chloroplast] + 4 Photon [chloroplast] + 2 Plastoquinone-9 [chloroplast] -> O2, oxygen [chloroplast] + 4 H+, proton [thylakoidLumen] + 2 Plastoquinol-9 [chloroplast] | several | 1.10.3.9 | ATZin9_CG10140 and ATZin9_CG10440 and ATZin9_CG10800 and ATZin9_CG10930 and AtCg00070 and AtCg00080 and AtCg00220 and AtCg00270 and AtCg00300 and AtCg00550 and AtCg00560 and AtCg00570 and AtCg00580 and AtCg00690 and AtCg00700 and ATZin9_1G15510 and ATZin9_1G42340 and ATZin9_1G59980 and ATZin9_1G70640 and ATZin9_2G15290 and ATZin9_2G30920 and ATZin9_3G30300 and ATZin9_3G46220 and ATZin9_4G14790 | -
photosystem II | 2 H2O, water [chloroplast] + 4 H+, proton [chloroplast] + 4 Photon [chloroplast] + 2 Plastoquinone-9 [chloroplast] -> O2, oxygen [chloroplast] + 4 H+, proton [thylakoidLumen] + 2 Plastoquinol-9 [chloroplast] | several | 1.10.3.9 | ATZin9_CG10140 and ATZin9_CG10440 and ATZin9_CG10790 and ATZin9_CG10940 and AtCg00070 and AtCg00080 and AtCg00220 and AtCg00270 and AtCg00300 and AtCg00550 and AtCg00560 and AtCg00570 and AtCg00580 and AtCg00690 and AtCg00700 and ATZin9_1G15510 and ATZin9_1G42340 and ATZin9_1G59980 and ATZin9_1G70640 and ATZin9_2G15290 and ATZin9_2G30920 and ATZin9_3G30300 and ATZin9_3G46220 and ATZin9_4G14790 | -
photosystem II | 2 H2O, water [chloroplast] + 4 H+, proton [chloroplast] + 4 Photon [chloroplast] + 2 Plastoquinone-9 [chloroplast] -> O2, oxygen [chloroplast] + 4 H+, proton [thylakoidLumen] + 2 Plastoquinol-9 [chloroplast] | several | 1.10.3.9 | ATZin9_CG10320 and ATZin9_CG10330 and ATZin9_CG10440 and ATZin9_CG11200 and AtCg00070 and AtCg00080 and AtCg00220 and AtCg00270 and AtCg00300 and AtCg00550 and AtCg00560 and AtCg00570 and AtCg00580 and AtCg00690 and AtCg00700 and ATZin9_1G15510 and ATZin9_1G42340 and ATZin9_1G59980 and ATZin9_1G70640 and ATZin9_2G15290 and ATZin9_2G30920 and ATZin9_3G30300 and ATZin9_3G46220 and ATZin9_4G14790 | -
photosystem II | 2 H2O, water [chloroplast] + 4 H+, proton [chloroplast] + 4 Photon [chloroplast] + 2 Plastoquinone-9 [chloroplast] -> O2, oxygen [chloroplast] + 4 H+, proton [thylakoidLumen] + 2 Plastoquinol-9 [chloroplast] | several | 1.10.3.9 | ATZin9_CG10440 and ATZin9_CG10800 and ATZin9_CG10930 and ATZin9_CG11200 and AtCg00070 and AtCg00080 and AtCg00220 and AtCg00270 and AtCg00300 and AtCg00550 and AtCg00560 and AtCg00570 and AtCg00580 and AtCg00690 and AtCg00700 and ATZin9_1G15510 and ATZin9_1G42340 and ATZin9_1G59980 and ATZin9_1G70640 and ATZin9_2G15290 and ATZin9_2G30920 and ATZin9_3G30300 and ATZin9_4G28790 and ATZin9_5G64690 | -
photosystem II | 2 H2O, water [chloroplast] + 4 H+, proton [chloroplast] + 4 Photon [chloroplast] + 2 Plastoquinone-9 [chloroplast] -> O2, oxygen [chloroplast] + 4 H+, proton [thylakoidLumen] + 2 Plastoquinol-9 [chloroplast] | several | 1.10.3.9 | ATZin9_CG10320 and ATZin9_CG10440 and ATZin9_CG10800 and ATZin9_CG11140 and AtCg00070 and AtCg00080 and AtCg00220 and AtCg00270 and AtCg00300 and AtCg00550 and AtCg00560 and AtCg00570 and AtCg00580 and AtCg00690 and AtCg00700 and ATZin9_1G15510 and ATZin9_1G42340 and ATZin9_1G59980 and ATZin9_1G70640 and ATZin9_2G15290 and ATZin9_2G30920 and ATZin9_3G30300 and ATZin9_4G28790 and ATZin9_5G64690 | -
photosystem II | 2 H2O, water [chloroplast] + 4 H+, proton [chloroplast] + 4 Photon [chloroplast] + 2 Plastoquinone-9 [chloroplast] -> O2, oxygen [chloroplast] + 4 H+, proton [thylakoidLumen] + 2 Plastoquinol-9 [chloroplast] | several | 1.10.3.9 | ATZin9_CG10040 and ATZin9_CG10440 and ATZin9_CG10870 and ATZin9_CG10930 and AtCg00070 and AtCg00080 and AtCg00220 and AtCg00270 and AtCg00300 and AtCg00550 and AtCg00560 and AtCg00570 and AtCg00580 and AtCg00690 and AtCg00700 and ATZin9_1G15510 and ATZin9_1G42340 and ATZin9_1G59980 and ATZin9_1G70640 and ATZin9_2G15290 and ATZin9_2G30920 and ATZin9_3G30300 and ATZin9_3G46220 and ATZin9_4G14790 | -
photosystem II | 2 H2O, water [chloroplast] + 4 H+, proton [chloroplast] + 4 Photon [chloroplast] + 2 Plastoquinone-9 [chloroplast] -> O2, oxygen [chloroplast] + 4 H+, proton [thylakoidLumen] + 2 Plastoquinol-9 [chloroplast] | several | 1.10.3.9 | ATZin9_CG10040 and ATZin9_CG10440 and ATZin9_CG10860 and ATZin9_CG10940 and AtCg00070 and AtCg00080 and AtCg00220 and AtCg00270 and AtCg00300 and AtCg00550 and AtCg00560 and AtCg00570 and AtCg00580 and AtCg00690 and AtCg00700 and ATZin9_1G15510 and ATZin9_1G42340 and ATZin9_1G59980 and ATZin9_1G70640 and ATZin9_2G15290 and ATZin9_2G30920 and ATZin9_3G30300 and ATZin9_3G46220 and ATZin9_4G14790 | -
photosystem II | 2 H2O, water [chloroplast] + 4 H+, proton [chloroplast] + 4 Photon [chloroplast] + 2 Plastoquinone-9 [chloroplast] -> O2, oxygen [chloroplast] + 4 H+, proton [thylakoidLumen] + 2 Plastoquinol-9 [chloroplast] | several | 1.10.3.9 | ATZin9_CG10200 and ATZin9_CG10330 and ATZin9_CG10540 and ATZin9_CG11200 and AtCg00070 and AtCg00080 and AtCg00220 and AtCg00270 and AtCg00300 and AtCg00550 and AtCg00560 and AtCg00570 and AtCg00580 and AtCg00690 and AtCg00700 and ATZin9_1G15510 and ATZin9_1G42340 and ATZin9_1G59980 and ATZin9_1G70640 and ATZin9_2G15290 and ATZin9_2G30920 and ATZin9_3G30300 and ATZin9_3G46220 and ATZin9_4G14790 | -
photosystem II | 2 H2O, water [chloroplast] + 4 H+, proton [chloroplast] + 4 Photon [chloroplast] + 2 Plastoquinone-9 [chloroplast] -> O2, oxygen [chloroplast] + 4 H+, proton [thylakoidLumen] + 2 Plastoquinol-9 [chloroplast] | several | 1.10.3.9 | ATZin9_CG10200 and ATZin9_CG10320 and ATZin9_CG10550 and ATZin9_CG11200 and AtCg00070 and AtCg00080 and AtCg00220 and AtCg00270 and AtCg00300 and AtCg00550 and AtCg00560 and AtCg00570 and AtCg00580 and AtCg00690 and AtCg00700 and ATZin9_1G15510 and ATZin9_1G42340 and ATZin9_1G59980 and ATZin9_1G70640 and ATZin9_2G15290 and ATZin9_2G30920 and ATZin9_3G30300 and ATZin9_3G46220 and ATZin9_4G14790 | -
photosystem II | 2 H2O, water [chloroplast] + 4 H+, proton [chloroplast] + 4 Photon [chloroplast] + 2 Plastoquinone-9 [chloroplast] -> O2, oxygen [chloroplast] + 4 H+, proton [thylakoidLumen] + 2 Plastoquinol-9 [chloroplast] | several | 1.10.3.9 | ATZin9_CG10140 and ATZin9_CG10440 and ATZin9_CG10800 and ATZin9_CG10860 and AtCg00070 and AtCg00080 and AtCg00220 and AtCg00270 and AtCg00300 and AtCg00550 and AtCg00560 and AtCg00570 and AtCg00580 and AtCg00690 and AtCg00700 and ATZin9_1G15510 and ATZin9_1G42340 and ATZin9_1G59980 and ATZin9_1G70640 and ATZin9_2G15290 and ATZin9_2G30920 and ATZin9_3G30300 and ATZin9_3G46220 and ATZin9_4G14790 | -
photosystem II | 2 H2O, water [chloroplast] + 4 H+, proton [chloroplast] + 4 Photon [chloroplast] + 2 Plastoquinone-9 [chloroplast] -> O2, oxygen [chloroplast] + 4 H+, proton [thylakoidLumen] + 2 Plastoquinol-9 [chloroplast] | several | 1.10.3.9 | ATZin9_CG10140 and ATZin9_CG10440 and ATZin9_CG10790 and ATZin9_CG10870 and AtCg00070 and AtCg00080 and AtCg00220 and AtCg00270 and AtCg00300 and AtCg00550 and AtCg00560 and AtCg00570 and AtCg00580 and AtCg00690 and AtCg00700 and ATZin9_1G15510 and ATZin9_1G42340 and ATZin9_1G59980 and ATZin9_1G70640 and ATZin9_2G15290 and ATZin9_2G30920 and ATZin9_3G30300 and ATZin9_3G46220 and ATZin9_4G14790 | -
photosystem II | 2 H2O, water [chloroplast] + 4 H+, proton [chloroplast] + 4 Photon [chloroplast] + 2 Plastoquinone-9 [chloroplast] -> O2, oxygen [chloroplast] + 4 H+, proton [thylakoidLumen] + 2 Plastoquinol-9 [chloroplast] | several | 1.10.3.9 | ATZin9_CG10320 and ATZin9_CG10330 and ATZin9_CG10440 and ATZin9_CG11140 and AtCg00070 and AtCg00080 and AtCg00220 and AtCg00270 and AtCg00300 and AtCg00550 and AtCg00560 and AtCg00570 and AtCg00580 and AtCg00690 and AtCg00700 and ATZin9_1G15510 and ATZin9_1G42340 and ATZin9_1G59980 and ATZin9_1G70640 and ATZin9_2G15290 and ATZin9_2G30920 and ATZin9_3G30300 and ATZin9_3G46220 and ATZin9_4G14790 | -
photosystem II | 2 H2O, water [chloroplast] + 4 H+, proton [chloroplast] + 4 Photon [chloroplast] + 2 Plastoquinone-9 [chloroplast] -> O2, oxygen [chloroplast] + 4 H+, proton [thylakoidLumen] + 2 Plastoquinol-9 [chloroplast] | several | 1.10.3.9 | ATZin9_CG10200 and ATZin9_CG10330 and ATZin9_CG10540 and ATZin9_CG11140 and AtCg00070 and AtCg00080 and AtCg00220 and AtCg00270 and AtCg00300 and AtCg00550 and AtCg00560 and AtCg00570 and AtCg00580 and AtCg00690 and AtCg00700 and ATZin9_1G15510 and ATZin9_1G42340 and ATZin9_1G59980 and ATZin9_1G70640 and ATZin9_2G15290 and ATZin9_2G30920 and ATZin9_3G30300 and ATZin9_3G46220 and ATZin9_4G14790 | -
photosystem II | 2 H2O, water [chloroplast] + 4 H+, proton [chloroplast] + 4 Photon [chloroplast] + 2 Plastoquinone-9 [chloroplast] -> O2, oxygen [chloroplast] + 4 H+, proton [thylakoidLumen] + 2 Plastoquinol-9 [chloroplast] | several | 1.10.3.9 | ATZin9_CG10200 and ATZin9_CG10320 and ATZin9_CG10550 and ATZin9_CG11140 and AtCg00070 and AtCg00080 and AtCg00220 and AtCg00270 and AtCg00300 and AtCg00550 and AtCg00560 and AtCg00570 and AtCg00580 and AtCg00690 and AtCg00700 and ATZin9_1G15510 and ATZin9_1G42340 and ATZin9_1G59980 and ATZin9_1G70640 and ATZin9_2G15290 and ATZin9_2G30920 and ATZin9_3G30300 and ATZin9_3G46220 and ATZin9_4G14790 | -
photosystem II | 2 H2O, water [chloroplast] + 4 H+, proton [chloroplast] + 4 Photon [chloroplast] + 2 Plastoquinone-9 [chloroplast] -> O2, oxygen [chloroplast] + 4 H+, proton [thylakoidLumen] + 2 Plastoquinol-9 [chloroplast] | several | 1.10.3.9 | ATZin9_CG10140 and ATZin9_CG10200 and ATZin9_CG10930 and ATZin9_CG10940 and AtCg00070 and AtCg00080 and AtCg00220 and AtCg00270 and AtCg00300 and AtCg00550 and AtCg00560 and AtCg00570 and AtCg00580 and AtCg00690 and AtCg00700 and ATZin9_1G15510 and ATZin9_1G42340 and ATZin9_1G59980 and ATZin9_1G70640 and ATZin9_2G15290 and ATZin9_2G30920 and ATZin9_3G30300 and ATZin9_3G46220 and ATZin9_4G14790 | -
photosystem II | 2 H2O, water [chloroplast] + 4 H+, proton [chloroplast] + 4 Photon [chloroplast] + 2 Plastoquinone-9 [chloroplast] -> O2, oxygen [chloroplast] + 4 H+, proton [thylakoidLumen] + 2 Plastoquinol-9 [chloroplast] | several | 1.10.3.9 | ATZin9_CG10200 and ATZin9_CG10550 and ATZin9_CG10790 and ATZin9_CG11140 and AtCg00070 and AtCg00080 and AtCg00220 and AtCg00270 and AtCg00300 and AtCg00550 and AtCg00560 and AtCg00570 and AtCg00580 and AtCg00690 and AtCg00700 and ATZin9_1G15510 and ATZin9_1G42340 and ATZin9_1G59980 and ATZin9_1G70640 and ATZin9_2G15290 and ATZin9_2G30920 and ATZin9_3G30300 and ATZin9_4G28790 and ATZin9_5G64690 | -
photosystem II | 2 H2O, water [chloroplast] + 4 H+, proton [chloroplast] + 4 Photon [chloroplast] + 2 Plastoquinone-9 [chloroplast] -> O2, oxygen [chloroplast] + 4 H+, proton [thylakoidLumen] + 2 Plastoquinol-9 [chloroplast] | several | 1.10.3.9 | ATZin9_CG10040 and ATZin9_CG10440 and ATZin9_CG10860 and ATZin9_CG10870 and AtCg00070 and AtCg00080 and AtCg00220 and AtCg00270 and AtCg00300 and AtCg00550 and AtCg00560 and AtCg00570 and AtCg00580 and AtCg00690 and AtCg00700 and ATZin9_1G15510 and ATZin9_1G42340 and ATZin9_1G59980 and ATZin9_1G70640 and ATZin9_2G15290 and ATZin9_2G30920 and ATZin9_3G30300 and ATZin9_3G46220 and ATZin9_4G14790 | -
photosystem II | 2 H2O, water [chloroplast] + 4 H+, proton [chloroplast] + 4 Photon [chloroplast] + 2 Plastoquinone-9 [chloroplast] -> O2, oxygen [chloroplast] + 4 H+, proton [thylakoidLumen] + 2 Plastoquinol-9 [chloroplast] | several | 1.10.3.9 | ATZin9_CG10040 and ATZin9_CG10440 and ATZin9_CG10800 and ATZin9_CG10930 and AtCg00070 and AtCg00080 and AtCg00220 and AtCg00270 and AtCg00300 and AtCg00550 and AtCg00560 and AtCg00570 and AtCg00580 and AtCg00690 and AtCg00700 and ATZin9_1G15510 and ATZin9_1G42340 and ATZin9_1G59980 and ATZin9_1G70640 and ATZin9_2G15290 and ATZin9_2G30920 and ATZin9_3G30300 and ATZin9_3G46220 and ATZin9_4G14790 | -
photosystem II | 2 H2O, water [chloroplast] + 4 H+, proton [chloroplast] + 4 Photon [chloroplast] + 2 Plastoquinone-9 [chloroplast] -> O2, oxygen [chloroplast] + 4 H+, proton [thylakoidLumen] + 2 Plastoquinol-9 [chloroplast] | several | 1.10.3.9 | ATZin9_CG10040 and ATZin9_CG10440 and ATZin9_CG10790 and ATZin9_CG10940 and AtCg00070 and AtCg00080 and AtCg00220 and AtCg00270 and AtCg00300 and AtCg00550 and AtCg00560 and AtCg00570 and AtCg00580 and AtCg00690 and AtCg00700 and ATZin9_1G15510 and ATZin9_1G42340 and ATZin9_1G59980 and ATZin9_1G70640 and ATZin9_2G15290 and ATZin9_2G30920 and ATZin9_3G30300 and ATZin9_3G46220 and ATZin9_4G14790 | -
photosystem II | 2 H2O, water [chloroplast] + 4 H+, proton [chloroplast] + 4 Photon [chloroplast] + 2 Plastoquinone-9 [chloroplast] -> O2, oxygen [chloroplast] + 4 H+, proton [thylakoidLumen] + 2 Plastoquinol-9 [chloroplast] | several | 1.10.3.9 | ATZin9_CG10140 and ATZin9_CG10440 and ATZin9_CG10790 and ATZin9_CG10800 and AtCg00070 and AtCg00080 and AtCg00220 and AtCg00270 and AtCg00300 and AtCg00550 and AtCg00560 and AtCg00570 and AtCg00580 and AtCg00690 and AtCg00700 and ATZin9_1G15510 and ATZin9_1G42340 and ATZin9_1G59980 and ATZin9_1G70640 and ATZin9_2G15290 and ATZin9_2G30920 and ATZin9_3G30300 and ATZin9_3G46220 and ATZin9_4G14790 | -
photosystem II | 2 H2O, water [chloroplast] + 4 H+, proton [chloroplast] + 4 Photon [chloroplast] + 2 Plastoquinone-9 [chloroplast] -> O2, oxygen [chloroplast] + 4 H+, proton [thylakoidLumen] + 2 Plastoquinol-9 [chloroplast] | several | 1.10.3.9 | ATZin9_CG10140 and ATZin9_CG10200 and ATZin9_CG10870 and ATZin9_CG10930 and AtCg00070 and AtCg00080 and AtCg00220 and AtCg00270 and AtCg00300 and AtCg00550 and AtCg00560 and AtCg00570 and AtCg00580 and AtCg00690 and AtCg00700 and ATZin9_1G15510 and ATZin9_1G42340 and ATZin9_1G59980 and ATZin9_1G70640 and ATZin9_2G15290 and ATZin9_2G30920 and ATZin9_3G30300 and ATZin9_3G46220 and ATZin9_4G14790 | -
photosystem II | 2 H2O, water [chloroplast] + 4 H+, proton [chloroplast] + 4 Photon [chloroplast] + 2 Plastoquinone-9 [chloroplast] -> O2, oxygen [chloroplast] + 4 H+, proton [thylakoidLumen] + 2 Plastoquinol-9 [chloroplast] | several | 1.10.3.9 | ATZin9_CG10140 and ATZin9_CG10200 and ATZin9_CG10860 and ATZin9_CG10940 and AtCg00070 and AtCg00080 and AtCg00220 and AtCg00270 and AtCg00300 and AtCg00550 and AtCg00560 and AtCg00570 and AtCg00580 and AtCg00690 and AtCg00700 and ATZin9_1G15510 and ATZin9_1G42340 and ATZin9_1G59980 and ATZin9_1G70640 and ATZin9_2G15290 and ATZin9_2G30920 and ATZin9_3G30300 and ATZin9_3G46220 and ATZin9_4G14790 | -
photosystem II | 2 H2O, water [chloroplast] + 4 H+, proton [chloroplast] + 4 Photon [chloroplast] + 2 Plastoquinone-9 [chloroplast] -> O2, oxygen [chloroplast] + 4 H+, proton [thylakoidLumen] + 2 Plastoquinol-9 [chloroplast] | several | 1.10.3.9 | ATZin9_CG10040 and ATZin9_CG10440 and ATZin9_CG10800 and ATZin9_CG10860 and AtCg00070 and AtCg00080 and AtCg00220 and AtCg00270 and AtCg00300 and AtCg00550 and AtCg00560 and AtCg00570 and AtCg00580 and AtCg00690 and AtCg00700 and ATZin9_1G15510 and ATZin9_1G42340 and ATZin9_1G59980 and ATZin9_1G70640 and ATZin9_2G15290 and ATZin9_2G30920 and ATZin9_3G30300 and ATZin9_3G46220 and ATZin9_4G14790 | -
photosystem II | 2 H2O, water [chloroplast] + 4 H+, proton [chloroplast] + 4 Photon [chloroplast] + 2 Plastoquinone-9 [chloroplast] -> O2, oxygen [chloroplast] + 4 H+, proton [thylakoidLumen] + 2 Plastoquinol-9 [chloroplast] | several | 1.10.3.9 | ATZin9_CG10040 and ATZin9_CG10440 and ATZin9_CG10790 and ATZin9_CG10870 and AtCg00070 and AtCg00080 and AtCg00220 and AtCg00270 and AtCg00300 and AtCg00550 and AtCg00560 and AtCg00570 and AtCg00580 and AtCg00690 and AtCg00700 and ATZin9_1G15510 and ATZin9_1G42340 and ATZin9_1G59980 and ATZin9_1G70640 and ATZin9_2G15290 and ATZin9_2G30920 and ATZin9_3G30300 and ATZin9_3G46220 and ATZin9_4G14790 | -
photosystem II | 2 H2O, water [chloroplast] + 4 H+, proton [chloroplast] + 4 Photon [chloroplast] + 2 Plastoquinone-9 [chloroplast] -> O2, oxygen [chloroplast] + 4 H+, proton [thylakoidLumen] + 2 Plastoquinol-9 [chloroplast] | several | 1.10.3.9 | ATZin9_CG10040 and ATZin9_CG10200 and ATZin9_CG10930 and ATZin9_CG10940 and AtCg00070 and AtCg00080 and AtCg00220 and AtCg00270 and AtCg00300 and AtCg00550 and AtCg00560 and AtCg00570 and AtCg00580 and AtCg00690 and AtCg00700 and ATZin9_1G15510 and ATZin9_1G42340 and ATZin9_1G59980 and ATZin9_1G70640 and ATZin9_2G15290 and ATZin9_2G30920 and ATZin9_3G30300 and ATZin9_3G46220 and ATZin9_4G14790 | -
photosystem II | 2 H2O, water [chloroplast] + 4 H+, proton [chloroplast] + 4 Photon [chloroplast] + 2 Plastoquinone-9 [chloroplast] -> O2, oxygen [chloroplast] + 4 H+, proton [thylakoidLumen] + 2 Plastoquinol-9 [chloroplast] | several | 1.10.3.9 | ATZin9_CG10140 and ATZin9_CG10200 and ATZin9_CG10860 and ATZin9_CG10870 and AtCg00070 and AtCg00080 and AtCg00220 and AtCg00270 and AtCg00300 and AtCg00550 and AtCg00560 and AtCg00570 and AtCg00580 and AtCg00690 and AtCg00700 and ATZin9_1G15510 and ATZin9_1G42340 and ATZin9_1G59980 and ATZin9_1G70640 and ATZin9_2G15290 and ATZin9_2G30920 and ATZin9_3G30300 and ATZin9_3G46220 and ATZin9_4G14790 | -
photosystem II | 2 H2O, water [chloroplast] + 4 H+, proton [chloroplast] + 4 Photon [chloroplast] + 2 Plastoquinone-9 [chloroplast] -> O2, oxygen [chloroplast] + 4 H+, proton [thylakoidLumen] + 2 Plastoquinol-9 [chloroplast] | several | 1.10.3.9 | ATZin9_CG10200 and ATZin9_CG10540 and ATZin9_CG10800 and ATZin9_CG11140 and AtCg00070 and AtCg00080 and AtCg00220 and AtCg00270 and AtCg00300 and AtCg00550 and AtCg00560 and AtCg00570 and AtCg00580 and AtCg00690 and AtCg00700 and ATZin9_1G15510 and ATZin9_1G42340 and ATZin9_1G59980 and ATZin9_1G70640 and ATZin9_2G15290 and ATZin9_2G30920 and ATZin9_3G30300 and ATZin9_4G28790 and ATZin9_5G64690 | -
photosystem II | 2 H2O, water [chloroplast] + 4 H+, proton [chloroplast] + 4 Photon [chloroplast] + 2 Plastoquinone-9 [chloroplast] -> O2, oxygen [chloroplast] + 4 H+, proton [thylakoidLumen] + 2 Plastoquinol-9 [chloroplast] | several | 1.10.3.9 | ATZin9_CG10140 and ATZin9_CG10200 and ATZin9_CG10800 and ATZin9_CG10930 and AtCg00070 and AtCg00080 and AtCg00220 and AtCg00270 and AtCg00300 and AtCg00550 and AtCg00560 and AtCg00570 and AtCg00580 and AtCg00690 and AtCg00700 and ATZin9_1G15510 and ATZin9_1G42340 and ATZin9_1G59980 and ATZin9_1G70640 and ATZin9_2G15290 and ATZin9_2G30920 and ATZin9_3G30300 and ATZin9_3G46220 and ATZin9_4G14790 | -
photosystem II | 2 H2O, water [chloroplast] + 4 H+, proton [chloroplast] + 4 Photon [chloroplast] + 2 Plastoquinone-9 [chloroplast] -> O2, oxygen [chloroplast] + 4 H+, proton [thylakoidLumen] + 2 Plastoquinol-9 [chloroplast] | several | 1.10.3.9 | ATZin9_CG10140 and ATZin9_CG10200 and ATZin9_CG10790 and ATZin9_CG10940 and AtCg00070 and AtCg00080 and AtCg00220 and AtCg00270 and AtCg00300 and AtCg00550 and AtCg00560 and AtCg00570 and AtCg00580 and AtCg00690 and AtCg00700 and ATZin9_1G15510 and ATZin9_1G42340 and ATZin9_1G59980 and ATZin9_1G70640 and ATZin9_2G15290 and ATZin9_2G30920 and ATZin9_3G30300 and ATZin9_3G46220 and ATZin9_4G14790 | -
photosystem II | 2 H2O, water [chloroplast] + 4 H+, proton [chloroplast] + 4 Photon [chloroplast] + 2 Plastoquinone-9 [chloroplast] -> O2, oxygen [chloroplast] + 4 H+, proton [thylakoidLumen] + 2 Plastoquinol-9 [chloroplast] | several | 1.10.3.9 | ATZin9_CG10040 and ATZin9_CG10440 and ATZin9_CG10790 and ATZin9_CG10800 and AtCg00070 and AtCg00080 and AtCg00220 and AtCg00270 and AtCg00300 and AtCg00550 and AtCg00560 and AtCg00570 and AtCg00580 and AtCg00690 and AtCg00700 and ATZin9_1G15510 and ATZin9_1G42340 and ATZin9_1G59980 and ATZin9_1G70640 and ATZin9_2G15290 and ATZin9_2G30920 and ATZin9_3G30300 and ATZin9_3G46220 and ATZin9_4G14790 | -
photosystem II | 2 H2O, water [chloroplast] + 4 H+, proton [chloroplast] + 4 Photon [chloroplast] + 2 Plastoquinone-9 [chloroplast] -> O2, oxygen [chloroplast] + 4 H+, proton [thylakoidLumen] + 2 Plastoquinol-9 [chloroplast] | several | 1.10.3.9 | ATZin9_CG10140 and ATZin9_CG10440 and ATZin9_CG10550 and ATZin9_CG10930 and AtCg00070 and AtCg00080 and AtCg00220 and AtCg00270 and AtCg00300 and AtCg00550 and AtCg00560 and AtCg00570 and AtCg00580 and AtCg00690 and AtCg00700 and ATZin9_1G15510 and ATZin9_1G42340 and ATZin9_1G59980 and ATZin9_1G70640 and ATZin9_2G15290 and ATZin9_2G30920 and ATZin9_3G30300 and ATZin9_3G46220 and ATZin9_4G14790 | -
photosystem II | 2 H2O, water [chloroplast] + 4 H+, proton [chloroplast] + 4 Photon [chloroplast] + 2 Plastoquinone-9 [chloroplast] -> O2, oxygen [chloroplast] + 4 H+, proton [thylakoidLumen] + 2 Plastoquinol-9 [chloroplast] | several | 1.10.3.9 | ATZin9_CG10140 and ATZin9_CG10440 and ATZin9_CG10540 and ATZin9_CG10940 and AtCg00070 and AtCg00080 and AtCg00220 and AtCg00270 and AtCg00300 and AtCg00550 and AtCg00560 and AtCg00570 and AtCg00580 and AtCg00690 and AtCg00700 and ATZin9_1G15510 and ATZin9_1G42340 and ATZin9_1G59980 and ATZin9_1G70640 and ATZin9_2G15290 and ATZin9_2G30920 and ATZin9_3G30300 and ATZin9_3G46220 and ATZin9_4G14790 | -
photosystem II | 2 H2O, water [chloroplast] + 4 H+, proton [chloroplast] + 4 Photon [chloroplast] + 2 Plastoquinone-9 [chloroplast] -> O2, oxygen [chloroplast] + 4 H+, proton [thylakoidLumen] + 2 Plastoquinol-9 [chloroplast] | several | 1.10.3.9 | ATZin9_CG10200 and ATZin9_CG10320 and ATZin9_CG10330 and ATZin9_CG11200 and AtCg00070 and AtCg00080 and AtCg00220 and AtCg00270 and AtCg00300 and AtCg00550 and AtCg00560 and AtCg00570 and AtCg00580 and AtCg00690 and AtCg00700 and ATZin9_1G15510 and ATZin9_1G42340 and ATZin9_1G59980 and ATZin9_1G70640 and ATZin9_2G15290 and ATZin9_2G30920 and ATZin9_3G30300 and ATZin9_3G46220 and ATZin9_4G14790 | -
photosystem II | 2 H2O, water [chloroplast] + 4 H+, proton [chloroplast] + 4 Photon [chloroplast] + 2 Plastoquinone-9 [chloroplast] -> O2, oxygen [chloroplast] + 4 H+, proton [thylakoidLumen] + 2 Plastoquinol-9 [chloroplast] | several | 1.10.3.9 | ATZin9_CG10040 and ATZin9_CG10200 and ATZin9_CG10870 and ATZin9_CG10930 and AtCg00070 and AtCg00080 and AtCg00220 and AtCg00270 and AtCg00300 and AtCg00550 and AtCg00560 and AtCg00570 and AtCg00580 and AtCg00690 and AtCg00700 and ATZin9_1G15510 and ATZin9_1G42340 and ATZin9_1G59980 and ATZin9_1G70640 and ATZin9_2G15290 and ATZin9_2G30920 and ATZin9_3G30300 and ATZin9_3G46220 and ATZin9_4G14790 | -
photosystem II | 2 H2O, water [chloroplast] + 4 H+, proton [chloroplast] + 4 Photon [chloroplast] + 2 Plastoquinone-9 [chloroplast] -> O2, oxygen [chloroplast] + 4 H+, proton [thylakoidLumen] + 2 Plastoquinol-9 [chloroplast] | several | 1.10.3.9 | ATZin9_CG10040 and ATZin9_CG10200 and ATZin9_CG10860 and ATZin9_CG10940 and AtCg00070 and AtCg00080 and AtCg00220 and AtCg00270 and AtCg00300 and AtCg00550 and AtCg00560 and AtCg00570 and AtCg00580 and AtCg00690 and AtCg00700 and ATZin9_1G15510 and ATZin9_1G42340 and ATZin9_1G59980 and ATZin9_1G70640 and ATZin9_2G15290 and ATZin9_2G30920 and ATZin9_3G30300 and ATZin9_3G46220 and ATZin9_4G14790 | -
photosystem II | 2 H2O, water [chloroplast] + 4 H+, proton [chloroplast] + 4 Photon [chloroplast] + 2 Plastoquinone-9 [chloroplast] -> O2, oxygen [chloroplast] + 4 H+, proton [thylakoidLumen] + 2 Plastoquinol-9 [chloroplast] | several | 1.10.3.9 | ATZin9_CG10140 and ATZin9_CG10200 and ATZin9_CG10800 and ATZin9_CG10860 and AtCg00070 and AtCg00080 and AtCg00220 and AtCg00270 and AtCg00300 and AtCg00550 and AtCg00560 and AtCg00570 and AtCg00580 and AtCg00690 and AtCg00700 and ATZin9_1G15510 and ATZin9_1G42340 and ATZin9_1G59980 and ATZin9_1G70640 and ATZin9_2G15290 and ATZin9_2G30920 and ATZin9_3G30300 and ATZin9_3G46220 and ATZin9_4G14790 | -

Subsystem: Lightreactions